maranas_iVS941_09292015.sbml3 (dengxiao01/model_contorl): genome-scale metabolic model of Methanosarcina acetivorans C2A
File maranas_iVS941_09292015.sbml3.xml in the GitHub repository dengxiao01/model_contorl.
ID: maranas_iVS941_09292015
Processed Date: 2022/02/09
Organism: Methanosarcina acetivorans (strain ATCC 35395 / DSM 2834 / JCM 12185 / C2A) (Strain: ATCC 35395 / DSM 2834 / JCM 12185 / C2A)
Lineage: Archaea, Euryarchaeota, Stenosarchaea group, Methanomicrobia, Methanosarcinales, Methanosarcinaceae, Methanosarcina

The model has 761 reactions, 843 metabolites and 907 genes. Metabolites by compartment: cytoplasm 698, extracellular region 73, model boundary 72.
The model file names no subsystems; reactions are grouped by the subsystem or pathway that their identifiers have in BiGG, VMH, KEGG or MetaCyc, so a group may be only a fragment of its pathway.

Subsystems (reactions, genes):
- Reactions with no subsystem: 198, 249
- Transport: 58, 106
- Cofactor and Prosthetic Group Biosynthesis: 38, 35
- Nucleotide Salvage Pathway: 37, 21
- Transport, extracellular: 30, 4
- Lipid & Cell Wall Metabolism: 26, 17
- Vitamins & Cofactor Biosynthesis: 22, 15
- Tyrosine, Tryptophan, and Phenylalanine Metabolism: 19, 20
- Exchange and demand reactions: 18, 0
- Methanogenesis: 17, 79
- Glycolysis / Gluconeogenesis: 15, 23
- Coenzyme B Biosynthesis: 15, 12
- Transport, Outer Membrane Porin: 14, 4
- Tetrahydramethanopterin Biosynthesis: 14, 11
- Central Metabolism: 12, 16
- Cell Envelope Biosynthesis: 11, 16
- Purine and Pyrimidine Biosynthesis: 11, 17
- Arginine and proline metabolism: 10, 12
- Alternate Carbon Metabolism: 10, 16
- Purine metabolism: 9, 19
- Histidine metabolism: 7, 7
- Nucleotide Metabolism: 6, 3
- Valine, leucine, and isoleucine metabolism: 6, 12
- Pyruvate metabolism: 6, 7
- Vitamins and Cofactor Biosynthesis: 6, 6
- Intracellular demand: 5, 0
- Transport, Inner Membrane: 5, 2
- Oxidative Phosphorylation: 5, 19
- Folate Metabolism: 5, 2
- Riboflavin metabolism: 5, 4
- Transport, chloroplast: 4, 4
- Inorganic Ion Transport and Metabolism: 4, 51
- Phenylalanine, tyrosine and tryptophan biosynthesis: 4, 5
- Threonine and Lysine Metabolism: 4, 4
- Porphyrin and chlorophyll metabolism: 4, 14
- Amino acid metabolism: Valine, Leucine and Isoleucine biosynthesis: 3, 7
- Coenzyme M Biosynthesis: 3, 1
- Nucleotides: 3, 3
- Pyrimidine metabolism: 3, 13
- Amino sugar and nucleotide sugar metabolism: 3, 3
- Citric Acid Cycle: 3, 4
- Nitrogen metabolism: 2, 5
- Amino Acid Metabolism: 2, 3
- Glycine and Serine Metabolism: 2, 3
- Glycolysis/Gluconeogenesis/Entner-Doudoroff pathway: 2, 4
- Transport of unknown mechanism: 2, 0
- Cysteine Metabolism: 2, 1
- Cholesterol metabolism: 2, 6
- One carbon pool by folate: 2, 2
- Transport, Outer Membrane: 2, 0
- Transport, mitochondria: 2, 0
- Sterol Biosynthesis: 2, 0
- Glycerolipid metabolism: 2, 2
- Nicotinate and nicotinamide metabolism: 2, 2
- Glutamate metabolism: 1, 3
- Drug metabolism: 1, 0
- Intracellular source/sink: 1, 0
- Photorespiration/Glyoxylate Degredation: 1, 0
- TCA cycle: 1, 2
- Transport, Endoplasmic Reticular: 1, 0
- Glyoxylate and dicarboxylate metabolism: 1, 1
- Phenylalanine metabolism: 1, 1
- Glycerophospholipid metabolism: 1, 2
- Caprolactam degradation: 1, 1
- Aminobenzoate degradation: 1, 1
- manganese oxidation I: 1, 1
- Thiamine metabolism: 1, 1
- Tetrahydrobiopterin: 1, 1
- Galactose metabolism: 1, 1
- Carbon fixation: 1, 0
- Glycine, serine and threonine metabolism: 1, 1
- Aromatic Acid Breakdown: 1, 0
- Pyrimidine synthesis: 1, 1
- Pentose phosphate pathway: 1, 0
- D-Glutamine and D-glutamate metabolism: 1, 1
- Lipopolysaccharide biosynthesis: 1, 2
- N-Glycan biosynthesis: 1, 4
- fatty acid elongation -- saturated: 1, 1
- Primary bile acid biosynthesis: 1, 1
- Chlorocyclohexane and chlorobenzene degradation: 1, 1
- Valine, leucine and isoleucine biosynthesis: 1, 1
- Benzoate degradation: 1, 5
- Folate biosynthesis: 1, 0
- Methionine Metabolism: 1, 1
- Cofactor and Prosthetic Group Biosynthesis, Porphyrin and Chlorophyll Metabolism: 1, 8
- Pentose and glucuronate interconversions: 1, 1
- Nucleotide sugar metabolism: 1, 3
- 4-hydroxyphenylacetate degradation: 1, 1
- Fatty acid biosynthesis: 1, 1
- Alternate Carbon: 1, 1
- Cofactor biosynthesis: Biotin biosynthesis: 1, 0
- Biomass and maintenance functions: 1, 3
- tRNA charging: 1, 2
- Proline Metabolism: 1, 0
- Lysine biosynthesis: 1, 5
- NAD Metabolism: 1, 1
- Purine metabolism (De novo): 1, 1
- Translation: 1, 2
- Tryptophan metabolism: 1, 1
- Cofactor and Prosthetic Group Biosynthesis, Pantothenate and CoA Biosynthesis: 1, 1
- Biotin metabolism: 1, 1
- Fructose and mannose metabolism: 1, 4
- Biosynthesis of steroids: Terpenoid backbone synthesis: 1, 4
- TCA cycle;CO2 fixation: 1, 3
- Cofactor biosynthesis: Riboflavin biosynthesis: 1, 2
- Pyruvate Met: 1, 1
- Redox Metabolism: 1, 1
- Propanoate metabolism: 1, 1
- ROS Detoxification: 1, 1
- Secondary transporters: 1, 2
- Pyrimidine catabolism: 1, 9